Glycerophospholipid metabolism in Saccharomyces cerevisiae S288C (part 3 of 3)
Subsystem of The Consensus Genome-Scale Metabolic Model of Yeast (hongzhonglu/digital_cell_course), a genome-scale metabolic model of Saccharomyces cerevisiae S288C. It holds 336 reactions and 21 genes.

220. MLCL (1-16:0, 2-18:1, 4-16:1):PC (1-18:1, 2-18:1) acyltransferase, mitochondrial membrane, EC 2.3.1.23
   monolysocardiolipin (1-16:0, 2-18:1, 4-16:1) + phosphatidylcholine (1-18:1, 2-18:1) <=> cardiolipin (1-16:0, 2-18:1, 3-18:1, 4-16:1) + 1-acylglycerophosphocholine (18:1)  (mitochondrial membrane)
   Genes: TAZ1 [YPR140W]
   Evidence: PMID 22345606

221. MLCL (1-16:0, 2-18:1, 4-16:1):PC (1-16:0, 2-18:1) acyltransferase, mitochondrial membrane, EC 2.3.1.23
   monolysocardiolipin (1-16:0, 2-18:1, 4-16:1) + phosphatidylcholine (1-16:0, 2-18:1) <=> cardiolipin (1-16:0, 2-18:1, 3-18:1, 4-16:1) + 1-acylglycerophosphocholine (16:0)  (mitochondrial membrane)
   Genes: TAZ1 [YPR140W]
   Evidence: PMID 22345606

222. MLCL (1-16:0, 2-18:1, 4-16:1):PC (1-16:1, 2-18:1) acyltransferase, mitochondrial membrane, EC 2.3.1.23
   monolysocardiolipin (1-16:0, 2-18:1, 4-16:1) + phosphatidylcholine (1-16:1, 2-18:1) <=> cardiolipin (1-16:0, 2-18:1, 3-18:1, 4-16:1) + 1-acylglycerophosphocholine (16:1)  (mitochondrial membrane)
   Genes: TAZ1 [YPR140W]
   Evidence: PMID 22345606

223. MLCL (1-16:0, 2-18:1, 4-16:1):PC (1-18:0, 2-18:1) acyltransferase, mitochondrial membrane, EC 2.3.1.23
   monolysocardiolipin (1-16:0, 2-18:1, 4-16:1) + phosphatidylcholine (1-18:0, 2-18:1) <=> cardiolipin (1-16:0, 2-18:1, 3-18:1, 4-16:1) + 1-acylglycerophosphocholine (18:0)  (mitochondrial membrane)
   Genes: TAZ1 [YPR140W]
   Evidence: PMID 22345606

224. MLCL (1-16:0, 2-18:1, 4-18:1):PC (1-18:0, 2-16:1) acyltransferase, mitochondrial membrane, EC 2.3.1.23
   monolysocardiolipin (1-16:0, 2-18:1, 4-18:1) + phosphatidylcholine (1-18:0, 2-16:1) <=> cardiolipin (1-16:0, 2-18:1, 3-16:1, 4-18:1) + 1-acylglycerophosphocholine (18:0)  (mitochondrial membrane)
   Genes: TAZ1 [YPR140W]
   Evidence: PMID 22345606

225. MLCL (1-16:0, 2-18:1, 4-18:1):PC (1-16:0, 2-16:1) acyltransferase, mitochondrial membrane, EC 2.3.1.23
   monolysocardiolipin (1-16:0, 2-18:1, 4-18:1) + phosphatidylcholine (1-16:0, 2-16:1) <=> cardiolipin (1-16:0, 2-18:1, 3-16:1, 4-18:1) + 1-acylglycerophosphocholine (16:0)  (mitochondrial membrane)
   Genes: TAZ1 [YPR140W]
   Evidence: PMID 22345606

226. MLCL (1-16:0, 2-18:1, 4-18:1):PC (1-16:1, 2-16:1) acyltransferase, mitochondrial membrane, EC 2.3.1.23
   monolysocardiolipin (1-16:0, 2-18:1, 4-18:1) + phosphatidylcholine (1-16:1, 2-16:1) <=> cardiolipin (1-16:0, 2-18:1, 3-16:1, 4-18:1) + 1-acylglycerophosphocholine (16:1)  (mitochondrial membrane)
   Genes: TAZ1 [YPR140W]
   Evidence: PMID 22345606

227. MLCL (1-16:0, 2-18:1, 4-18:1):PC (1-18:1, 2-16:1) acyltransferase, mitochondrial membrane, EC 2.3.1.23
   monolysocardiolipin (1-16:0, 2-18:1, 4-18:1) + phosphatidylcholine (1-18:1, 2-16:1) <=> cardiolipin (1-16:0, 2-18:1, 3-16:1, 4-18:1) + 1-acylglycerophosphocholine (18:1)  (mitochondrial membrane)
   Genes: TAZ1 [YPR140W]
   Evidence: PMID 22345606

228. MLCL (1-16:0, 2-18:1, 4-18:1):PC (1-18:1, 2-18:1) acyltransferase, mitochondrial membrane, EC 2.3.1.23
   monolysocardiolipin (1-16:0, 2-18:1, 4-18:1) + phosphatidylcholine (1-18:1, 2-18:1) <=> 1-acylglycerophosphocholine (18:1) + cardiolipin (1-16:0, 2-18:1, 3-18:1, 4-18:1)  (mitochondrial membrane)
   Genes: TAZ1 [YPR140W]
   Evidence: PMID 22345606

229. MLCL (1-16:1, 2-18:1, 4-18:1):PC (1-18:1, 2-18:1) acyltransferase, mitochondrial membrane, EC 2.3.1.23
   monolysocardiolipin (1-16:1, 2-18:1, 4-18:1) + phosphatidylcholine (1-18:1, 2-18:1) <=> 1-acylglycerophosphocholine (18:1) + cardiolipin (1-16:1, 2-18:1, 3-18:1, 4-18:1)  (mitochondrial membrane)
   Genes: TAZ1 [YPR140W]
   Evidence: PMID 22345606

230. lysoPC acyltransferase (1-18:1, 2-16:1), mitochondrial membrane
   1-acylglycerophosphocholine (18:1) + palmitoleoyl-CoA(4-) => phosphatidylcholine (1-18:1, 2-16:1) + CoA  (mitochondrial membrane)

231. lysoPC acyltransferase (1-18:1, 2-18:1), mitochondrial membrane
   1-acylglycerophosphocholine (18:1) + oleoyl-CoA => phosphatidylcholine (1-18:1, 2-18:1) + CoA  (mitochondrial membrane)

232. MLCL (1-16:1, 2-18:1, 4-18:1):PC (1-16:0, 2-18:1) acyltransferase, mitochondrial membrane, EC 2.3.1.23
   monolysocardiolipin (1-16:1, 2-18:1, 4-18:1) + phosphatidylcholine (1-16:0, 2-18:1) <=> 1-acylglycerophosphocholine (16:0) + cardiolipin (1-16:1, 2-18:1, 3-18:1, 4-18:1)  (mitochondrial membrane)
   Genes: TAZ1 [YPR140W]
   Evidence: PMID 22345606

233. MLCL (2-18:1, 3-16:0, 4-16:1):PC (1-16:0, 2-18:1) acyltransferase, mitochondrial membrane, EC 2.3.1.23
   monolysocardiolipin (2-18:1, 3-16:0, 4-16:1) + phosphatidylcholine (1-16:0, 2-18:1) <=> 1-acylglycerophosphocholine (16:0) + cardiolipin (1-18:1, 2-18:1, 3-16:0, 4-16:1)  (mitochondrial membrane)
   Genes: TAZ1 [YPR140W]
   Evidence: PMID 22345606

234. MLCL (2-18:1, 3-16:1, 4-16:1):PC (1-16:0, 2-18:1) acyltransferase, mitochondrial membrane, EC 2.3.1.23
   monolysocardiolipin (2-18:1, 3-16:1, 4-16:1) + phosphatidylcholine (1-16:0, 2-18:1) <=> 1-acylglycerophosphocholine (16:0) + cardiolipin (1-18:1, 2-18:1, 3-16:1, 4-16:1)  (mitochondrial membrane)
   Genes: TAZ1 [YPR140W]
   Evidence: PMID 22345606

235. MLCL (2-18:1, 3-18:0, 4-16:1):PC (1-16:0, 2-18:1) acyltransferase, mitochondrial membrane, EC 2.3.1.23
   monolysocardiolipin (2-18:1, 3-18:0, 4-16:1) + phosphatidylcholine (1-16:0, 2-18:1) <=> 1-acylglycerophosphocholine (16:0) + cardiolipin (1-18:1, 2-18:1, 3-18:0, 4-16:1)  (mitochondrial membrane)
   Genes: TAZ1 [YPR140W]
   Evidence: PMID 22345606

236. MLCL (2-18:1, 3-18:1, 4-16:1):PC (1-16:0, 2-18:1) acyltransferase, mitochondrial membrane, EC 2.3.1.23
   monolysocardiolipin (2-18:1, 3-18:1, 4-16:1) + phosphatidylcholine (1-16:0, 2-18:1) <=> 1-acylglycerophosphocholine (16:0) + cardiolipin (1-18:1, 2-18:1, 3-18:1, 4-16:1)  (mitochondrial membrane)
   Genes: TAZ1 [YPR140W]
   Evidence: PMID 22345606

237. MLCL (2-18:1, 3-16:0, 4-18:1):PC (1-16:0, 2-18:1) acyltransferase, mitochondrial membrane, EC 2.3.1.23
   monolysocardiolipin (2-18:1, 3-16:0, 4-18:1) + phosphatidylcholine (1-16:0, 2-18:1) <=> 1-acylglycerophosphocholine (16:0) + cardiolipin (1-18:1, 2-18:1, 3-16:0, 4-18:1)  (mitochondrial membrane)
   Genes: TAZ1 [YPR140W]
   Evidence: PMID 22345606

238. MLCL (2-18:1, 3-16:1, 4-18:1):PC (1-16:0, 2-18:1) acyltransferase, mitochondrial membrane, EC 2.3.1.23
   monolysocardiolipin (2-18:1, 3-16:1, 4-18:1) + phosphatidylcholine (1-16:0, 2-18:1) <=> 1-acylglycerophosphocholine (16:0) + cardiolipin (1-18:1, 2-18:1, 3-16:1, 4-18:1)  (mitochondrial membrane)
   Genes: TAZ1 [YPR140W]
   Evidence: PMID 22345606

239. MLCL (1-16:0, 2-16:1, 4-18:1):PC (1-16:0, 2-18:1) acyltransferase, mitochondrial membrane, EC 2.3.1.23
   monolysocardiolipin (1-16:0, 2-16:1, 4-18:1) + phosphatidylcholine (1-16:0, 2-18:1) <=> 1-acylglycerophosphocholine (16:0) + cardiolipin (1-16:0, 2-16:1, 3-18:1, 4-18:1)  (mitochondrial membrane)
   Genes: TAZ1 [YPR140W]
   Evidence: PMID 22345606

240. MLCL (1-16:1, 2-16:1, 4-18:1):PC (1-16:0, 2-18:1) acyltransferase, mitochondrial membrane, EC 2.3.1.23
   monolysocardiolipin (1-16:1, 2-16:1, 4-18:1) + phosphatidylcholine (1-16:0, 2-18:1) <=> 1-acylglycerophosphocholine (16:0) + cardiolipin (1-16:1, 2-16:1, 3-18:1, 4-18:1)  (mitochondrial membrane)
   Genes: TAZ1 [YPR140W]
   Evidence: PMID 22345606

241. MLCL (1-18:0, 2-16:1, 4-18:1):PC (1-16:0, 2-18:1) acyltransferase, mitochondrial membrane, EC 2.3.1.23
   monolysocardiolipin (1-18:0, 2-16:1, 4-18:1) + phosphatidylcholine (1-16:0, 2-18:1) <=> 1-acylglycerophosphocholine (16:0) + cardiolipin (1-18:0, 2-16:1, 3-18:1, 4-18:1)  (mitochondrial membrane)
   Genes: TAZ1 [YPR140W]
   Evidence: PMID 22345606

242. MLCL (1-18:1, 2-16:1, 4-18:1):PC (1-16:0, 2-18:1) acyltransferase, mitochondrial membrane, EC 2.3.1.23
   monolysocardiolipin (1-18:1, 2-16:1, 4-18:1) + phosphatidylcholine (1-16:0, 2-18:1) <=> 1-acylglycerophosphocholine (16:0) + cardiolipin (1-18:1, 2-16:1, 3-18:1, 4-18:1)  (mitochondrial membrane)
   Genes: TAZ1 [YPR140W]
   Evidence: PMID 22345606

243. MLCL (1-16:0, 2-18:1, 4-18:1):PC (1-16:0, 2-18:1) acyltransferase, mitochondrial membrane, EC 2.3.1.23
   monolysocardiolipin (1-16:0, 2-18:1, 4-18:1) + phosphatidylcholine (1-16:0, 2-18:1) <=> 1-acylglycerophosphocholine (16:0) + cardiolipin (1-16:0, 2-18:1, 3-18:1, 4-18:1)  (mitochondrial membrane)
   Genes: TAZ1 [YPR140W]
   Evidence: PMID 22345606

244. lysoPC acyltransferase (1-16:0, 2-16:1), mitochondrial membrane
   1-acylglycerophosphocholine (16:0) + palmitoleoyl-CoA(4-) => phosphatidylcholine (1-16:0, 2-16:1) + CoA  (mitochondrial membrane)

245. lysoPC acyltransferase (1-16:0, 2-18:1), mitochondrial membrane
   1-acylglycerophosphocholine (16:0) + oleoyl-CoA => phosphatidylcholine (1-16:0, 2-18:1) + CoA  (mitochondrial membrane)

246. MLCL (1-16:0, 2-18:1, 4-18:1):PC (1-16:1, 2-18:1) acyltransferase, mitochondrial membrane, EC 2.3.1.23
   monolysocardiolipin (1-16:0, 2-18:1, 4-18:1) + phosphatidylcholine (1-16:1, 2-18:1) <=> 1-acylglycerophosphocholine (16:1) + cardiolipin (1-16:0, 2-18:1, 3-18:1, 4-18:1)  (mitochondrial membrane)
   Genes: TAZ1 [YPR140W]
   Evidence: PMID 22345606

247. MLCL (2-18:1, 3-16:0, 4-16:1):PC (1-16:1, 2-18:1) acyltransferase, mitochondrial membrane, EC 2.3.1.23
   monolysocardiolipin (2-18:1, 3-16:0, 4-16:1) + phosphatidylcholine (1-16:1, 2-18:1) <=> 1-acylglycerophosphocholine (16:1) + cardiolipin (1-18:1, 2-18:1, 3-16:0, 4-16:1)  (mitochondrial membrane)
   Genes: TAZ1 [YPR140W]
   Evidence: PMID 22345606

248. MLCL (2-18:1, 3-16:1, 4-16:1):PC (1-16:1, 2-18:1) acyltransferase, mitochondrial membrane, EC 2.3.1.23
   monolysocardiolipin (2-18:1, 3-16:1, 4-16:1) + phosphatidylcholine (1-16:1, 2-18:1) <=> 1-acylglycerophosphocholine (16:1) + cardiolipin (1-18:1, 2-18:1, 3-16:1, 4-16:1)  (mitochondrial membrane)
   Genes: TAZ1 [YPR140W]
   Evidence: PMID 22345606

249. MLCL (2-18:1, 3-18:0, 4-16:1):PC (1-16:1, 2-18:1) acyltransferase, mitochondrial membrane, EC 2.3.1.23
   monolysocardiolipin (2-18:1, 3-18:0, 4-16:1) + phosphatidylcholine (1-16:1, 2-18:1) <=> 1-acylglycerophosphocholine (16:1) + cardiolipin (1-18:1, 2-18:1, 3-18:0, 4-16:1)  (mitochondrial membrane)
   Genes: TAZ1 [YPR140W]
   Evidence: PMID 22345606

250. MLCL (2-18:1, 3-18:1, 4-16:1):PC (1-16:1, 2-18:1) acyltransferase, mitochondrial membrane, EC 2.3.1.23
   monolysocardiolipin (2-18:1, 3-18:1, 4-16:1) + phosphatidylcholine (1-16:1, 2-18:1) <=> 1-acylglycerophosphocholine (16:1) + cardiolipin (1-18:1, 2-18:1, 3-18:1, 4-16:1)  (mitochondrial membrane)
   Genes: TAZ1 [YPR140W]
   Evidence: PMID 22345606

251. MLCL (2-18:1, 3-16:0, 4-18:1):PC (1-16:1, 2-18:1) acyltransferase, mitochondrial membrane, EC 2.3.1.23
   monolysocardiolipin (2-18:1, 3-16:0, 4-18:1) + phosphatidylcholine (1-16:1, 2-18:1) <=> 1-acylglycerophosphocholine (16:1) + cardiolipin (1-18:1, 2-18:1, 3-16:0, 4-18:1)  (mitochondrial membrane)
   Genes: TAZ1 [YPR140W]
   Evidence: PMID 22345606

252. MLCL (2-18:1, 3-16:1, 4-18:1):PC (1-16:1, 2-18:1) acyltransferase, mitochondrial membrane, EC 2.3.1.23
   monolysocardiolipin (2-18:1, 3-16:1, 4-18:1) + phosphatidylcholine (1-16:1, 2-18:1) <=> 1-acylglycerophosphocholine (16:1) + cardiolipin (1-18:1, 2-18:1, 3-16:1, 4-18:1)  (mitochondrial membrane)
   Genes: TAZ1 [YPR140W]
   Evidence: PMID 22345606

253. MLCL (1-16:0, 2-16:1, 4-18:1):PC (1-16:1, 2-18:1) acyltransferase, mitochondrial membrane, EC 2.3.1.23
   monolysocardiolipin (1-16:0, 2-16:1, 4-18:1) + phosphatidylcholine (1-16:1, 2-18:1) <=> 1-acylglycerophosphocholine (16:1) + cardiolipin (1-16:0, 2-16:1, 3-18:1, 4-18:1)  (mitochondrial membrane)
   Genes: TAZ1 [YPR140W]
   Evidence: PMID 22345606

254. MLCL (1-16:1, 2-16:1, 4-18:1):PC (1-16:1, 2-18:1) acyltransferase, mitochondrial membrane, EC 2.3.1.23
   monolysocardiolipin (1-16:1, 2-16:1, 4-18:1) + phosphatidylcholine (1-16:1, 2-18:1) <=> 1-acylglycerophosphocholine (16:1) + cardiolipin (1-16:1, 2-16:1, 3-18:1, 4-18:1)  (mitochondrial membrane)
   Genes: TAZ1 [YPR140W]
   Evidence: PMID 22345606

255. MLCL (1-18:0, 2-16:1, 4-18:1):PC (1-16:1, 2-18:1) acyltransferase, mitochondrial membrane, EC 2.3.1.23
   monolysocardiolipin (1-18:0, 2-16:1, 4-18:1) + phosphatidylcholine (1-16:1, 2-18:1) <=> 1-acylglycerophosphocholine (16:1) + cardiolipin (1-18:0, 2-16:1, 3-18:1, 4-18:1)  (mitochondrial membrane)
   Genes: TAZ1 [YPR140W]
   Evidence: PMID 22345606

256. MLCL (1-18:1, 2-16:1, 4-18:1):PC (1-16:1, 2-18:1) acyltransferase, mitochondrial membrane, EC 2.3.1.23
   monolysocardiolipin (1-18:1, 2-16:1, 4-18:1) + phosphatidylcholine (1-16:1, 2-18:1) <=> 1-acylglycerophosphocholine (16:1) + cardiolipin (1-18:1, 2-16:1, 3-18:1, 4-18:1)  (mitochondrial membrane)
   Genes: TAZ1 [YPR140W]
   Evidence: PMID 22345606

257. MLCL (1-16:1, 2-18:1, 4-18:1):PC (1-16:1, 2-18:1) acyltransferase, mitochondrial membrane, EC 2.3.1.23
   monolysocardiolipin (1-16:1, 2-18:1, 4-18:1) + phosphatidylcholine (1-16:1, 2-18:1) <=> 1-acylglycerophosphocholine (16:1) + cardiolipin (1-16:1, 2-18:1, 3-18:1, 4-18:1)  (mitochondrial membrane)
   Genes: TAZ1 [YPR140W]
   Evidence: PMID 22345606

258. lysoPC acyltransferase (1-16:1, 2-16:1), mitochondrial membrane
   1-acylglycerophosphocholine (16:1) + palmitoleoyl-CoA(4-) => phosphatidylcholine (1-16:1, 2-16:1) + CoA  (mitochondrial membrane)

259. lysoPC acyltransferase (1-16:1, 2-18:1), mitochondrial membrane
   1-acylglycerophosphocholine (16:1) + oleoyl-CoA => phosphatidylcholine (1-16:1, 2-18:1) + CoA  (mitochondrial membrane)

260. MLCL (1-16:1, 2-18:1, 4-18:1):PC (1-18:0, 2-18:1) acyltransferase, mitochondrial membrane, EC 2.3.1.23
   monolysocardiolipin (1-16:1, 2-18:1, 4-18:1) + phosphatidylcholine (1-18:0, 2-18:1) <=> 1-acylglycerophosphocholine (18:0) + cardiolipin (1-16:1, 2-18:1, 3-18:1, 4-18:1)  (mitochondrial membrane)
   Genes: TAZ1 [YPR140W]
   Evidence: PMID 22345606

261. MLCL (1-16:0, 2-18:1, 4-18:1):PC (1-18:0, 2-18:1) acyltransferase, mitochondrial membrane, EC 2.3.1.23
   monolysocardiolipin (1-16:0, 2-18:1, 4-18:1) + phosphatidylcholine (1-18:0, 2-18:1) <=> 1-acylglycerophosphocholine (18:0) + cardiolipin (1-16:0, 2-18:1, 3-18:1, 4-18:1)  (mitochondrial membrane)
   Genes: TAZ1 [YPR140W]
   Evidence: PMID 22345606

262. lysoPC acyltransferase (1-18:0, 2-16:1), mitochondrial membrane
   1-acylglycerophosphocholine (18:0) + palmitoleoyl-CoA(4-) => phosphatidylcholine (1-18:0, 2-16:1) + CoA  (mitochondrial membrane)

263. lysoPC acyltransferase (1-18:0, 2-18:1), mitochondrial membrane
   1-acylglycerophosphocholine (18:0) + oleoyl-CoA => phosphatidylcholine (1-18:0, 2-18:1) + CoA  (mitochondrial membrane)

264. CL synthase (1-16:0, 2-16:1, 3-18:0, 4-16:1), mitochondrial membrane, EC 2.7.8.41
   CDP-diacylglycerol (1-16:0, 2-16:1) + phosphatidylglycerol (1-18:0, 2-16:1) => 2 H+ + CMP + cardiolipin (1-16:0, 2-16:1, 3-18:0, 4-16:1)  (mitochondrial membrane)
   Genes: CRD1 [YDL142C]
   Evidence: PMID 22345606
   Note: model.S(1588,1242) curated (PR #222)

265. CL synthase (1-16:0, 2-16:1, 3-18:1, 4-16:1), mitochondrial membrane, EC 2.7.8.41
   CDP-diacylglycerol (1-16:0, 2-16:1) + phosphatidylglycerol (1-18:1, 2-16:1) => 2 H+ + CMP + cardiolipin (1-16:0, 2-16:1, 3-18:1, 4-16:1)  (mitochondrial membrane)
   Genes: CRD1 [YDL142C]
   Evidence: PMID 22345606
   Note: model.S(1588,1243) curated (PR #222)

266. CL synthase (1-16:0, 2-16:1, 3-16:0, 4-18:1), mitochondrial membrane, EC 2.7.8.41
   CDP-diacylglycerol (1-16:0, 2-16:1) + phosphatidylglycerol (1-16:0, 2-18:1) => 2 H+ + CMP + cardiolipin (1-16:0, 2-16:1, 3-16:0, 4-18:1)  (mitochondrial membrane)
   Genes: CRD1 [YDL142C]
   Evidence: PMID 22345606
   Note: model.S(1588,1244) curated (PR #222)

267. CL synthase (1-16:0, 2-16:1, 3-16:1, 4-18:1), mitochondrial membrane, EC 2.7.8.41
   CDP-diacylglycerol (1-16:0, 2-16:1) + phosphatidylglycerol (1-16:1, 2-18:1) => 2 H+ + CMP + cardiolipin (1-16:0, 2-16:1, 3-16:1, 4-18:1)  (mitochondrial membrane)
   Genes: CRD1 [YDL142C]
   Evidence: PMID 22345606
   Note: model.S(1588,1245) curated (PR #222)

268. CL synthase (1-16:1, 2-16:1, 3-16:0, 4-16:1), mitochondrial membrane, EC 2.7.8.41
   CDP-diacylglycerol (1-16:1, 2-16:1) + phosphatidylglycerol (1-16:0, 2-16:1) => 2 H+ + CMP + cardiolipin (1-16:1, 2-16:1, 3-16:0, 4-16:1)  (mitochondrial membrane)
   Genes: CRD1 [YDL142C]
   Evidence: PMID 22345606
   Note: model.S(1588,1246) curated (PR #222)

269. CL synthase (1-16:1, 2-16:1, 3-16:1, 4-16:1), mitochondrial membrane, EC 2.7.8.41
   CDP-diacylglycerol (1-16:1, 2-16:1) + phosphatidylglycerol (1-16:1, 2-16:1) => 2 H+ + CMP + cardiolipin (1-16:1, 2-16:1, 3-16:1, 4-16:1)  (mitochondrial membrane)
   Genes: CRD1 [YDL142C]
   Evidence: PMID 22345606
   Note: model.S(1588,1247) curated (PR #222)

270. CL synthase (1-16:1, 2-16:1, 3-18:0, 4-16:1), mitochondrial membrane, EC 2.7.8.41
   CDP-diacylglycerol (1-16:1, 2-16:1) + phosphatidylglycerol (1-18:0, 2-16:1) => 2 H+ + CMP + cardiolipin (1-16:1, 2-16:1, 3-18:0, 4-16:1)  (mitochondrial membrane)
   Genes: CRD1 [YDL142C]
   Evidence: PMID 22345606
   Note: model.S(1588,1248) curated (PR #222)

271. CL synthase (1-16:1, 2-16:1, 3-18:1, 4-16:1), mitochondrial membrane, EC 2.7.8.41
   CDP-diacylglycerol (1-16:1, 2-16:1) + phosphatidylglycerol (1-18:1, 2-16:1) => 2 H+ + CMP + cardiolipin (1-16:1, 2-16:1, 3-18:1, 4-16:1)  (mitochondrial membrane)
   Genes: CRD1 [YDL142C]
   Evidence: PMID 22345606
   Note: model.S(1588,1249) curated (PR #222)

272. CL synthase (1-16:1, 2-16:1, 3-16:0, 4-18:1), mitochondrial membrane, EC 2.7.8.41
   CDP-diacylglycerol (1-16:1, 2-16:1) + phosphatidylglycerol (1-16:0, 2-18:1) => 2 H+ + CMP + cardiolipin (1-16:1, 2-16:1, 3-16:0, 4-18:1)  (mitochondrial membrane)
   Genes: CRD1 [YDL142C]
   Evidence: PMID 22345606
   Note: model.S(1588,1250) curated (PR #222)

273. CL synthase (1-16:1, 2-16:1, 3-16:1, 4-18:1), mitochondrial membrane, EC 2.7.8.41
   CDP-diacylglycerol (1-16:1, 2-16:1) + phosphatidylglycerol (1-16:1, 2-18:1) => 2 H+ + CMP + cardiolipin (1-16:1, 2-16:1, 3-16:1, 4-18:1)  (mitochondrial membrane)
   Genes: CRD1 [YDL142C]
   Evidence: PMID 22345606
   Note: model.S(1588,1251) curated (PR #222)

274. CL synthase (1-18:0, 2-16:1, 3-16:0, 4-16:1), mitochondrial membrane, EC 2.7.8.41
   CDP-diacylglycerol (1-18:0, 2-16:1) + phosphatidylglycerol (1-16:0, 2-16:1) => 2 H+ + CMP + cardiolipin (1-18:0, 2-16:1, 3-16:0, 4-16:1)  (mitochondrial membrane)
   Genes: CRD1 [YDL142C]
   Evidence: PMID 22345606
   Note: model.S(1588,1252) curated (PR #222)

275. CL synthase (1-18:0, 2-16:1, 3-16:1, 4-16:1), mitochondrial membrane, EC 2.7.8.41
   CDP-diacylglycerol (1-18:0, 2-16:1) + phosphatidylglycerol (1-16:1, 2-16:1) => 2 H+ + CMP + cardiolipin (1-18:0, 2-16:1, 3-16:1, 4-16:1)  (mitochondrial membrane)
   Genes: CRD1 [YDL142C]
   Evidence: PMID 22345606
   Note: model.S(1588,1253) curated (PR #222)

276. CL synthase (1-18:0, 2-16:1, 3-18:0, 4-16:1), mitochondrial membrane, EC 2.7.8.41
   CDP-diacylglycerol (1-18:0, 2-16:1) + phosphatidylglycerol (1-18:0, 2-16:1) => 2 H+ + CMP + cardiolipin (1-18:0, 2-16:1, 3-18:0, 4-16:1)  (mitochondrial membrane)
   Genes: CRD1 [YDL142C]
   Evidence: PMID 22345606
   Note: model.S(1588,1254) curated (PR #222)

277. CL synthase (1-18:0, 2-16:1, 3-18:1, 4-16:1), mitochondrial membrane, EC 2.7.8.41
   CDP-diacylglycerol (1-18:0, 2-16:1) + phosphatidylglycerol (1-18:1, 2-16:1) => 2 H+ + CMP + cardiolipin (1-18:0, 2-16:1, 3-18:1, 4-16:1)  (mitochondrial membrane)
   Genes: CRD1 [YDL142C]
   Evidence: PMID 22345606
   Note: model.S(1588,1255) curated (PR #222)

278. CL synthase (1-18:0, 2-16:1, 3-16:0, 4-18:1), mitochondrial membrane, EC 2.7.8.41
   CDP-diacylglycerol (1-18:0, 2-16:1) + phosphatidylglycerol (1-16:0, 2-18:1) => 2 H+ + CMP + cardiolipin (1-18:0, 2-16:1, 3-16:0, 4-18:1)  (mitochondrial membrane)
   Genes: CRD1 [YDL142C]
   Evidence: PMID 22345606
   Note: model.S(1588,1256) curated (PR #222)

279. CL synthase (1-18:0, 2-16:1, 3-16:1, 4-18:1), mitochondrial membrane, EC 2.7.8.41
   CDP-diacylglycerol (1-18:0, 2-16:1) + phosphatidylglycerol (1-16:1, 2-18:1) => 2 H+ + CMP + cardiolipin (1-18:0, 2-16:1, 3-16:1, 4-18:1)  (mitochondrial membrane)
   Genes: CRD1 [YDL142C]
   Evidence: PMID 22345606
   Note: model.S(1588,1257) curated (PR #222)

280. CL synthase (1-18:1, 2-16:1, 3-16:0, 4-16:1), mitochondrial membrane, EC 2.7.8.41
   CDP-diacylglycerol (1-18:1, 2-16:1) + phosphatidylglycerol (1-16:0, 2-16:1) => 2 H+ + CMP + cardiolipin (1-18:1, 2-16:1, 3-16:0, 4-16:1)  (mitochondrial membrane)
   Genes: CRD1 [YDL142C]
   Evidence: PMID 22345606
   Note: model.S(1588,1258) curated (PR #222)

281. CL synthase (1-18:1, 2-16:1, 3-16:1, 4-16:1), mitochondrial membrane, EC 2.7.8.41
   CDP-diacylglycerol (1-18:1, 2-16:1) + phosphatidylglycerol (1-16:1, 2-16:1) => 2 H+ + CMP + cardiolipin (1-18:1, 2-16:1, 3-16:1, 4-16:1)  (mitochondrial membrane)
   Genes: CRD1 [YDL142C]
   Evidence: PMID 22345606
   Note: model.S(1588,1259) curated (PR #222)

282. CL synthase (1-18:1, 2-16:1, 3-18:0, 4-16:1), mitochondrial membrane, EC 2.7.8.41
   CDP-diacylglycerol (1-18:1, 2-16:1) + phosphatidylglycerol (1-18:0, 2-16:1) => 2 H+ + CMP + cardiolipin (1-18:1, 2-16:1, 3-18:0, 4-16:1)  (mitochondrial membrane)
   Genes: CRD1 [YDL142C]
   Evidence: PMID 22345606
   Note: model.S(1588,1260) curated (PR #222)

283. CL synthase (1-18:1, 2-16:1, 3-18:1, 4-16:1), mitochondrial membrane, EC 2.7.8.41
   CDP-diacylglycerol (1-18:1, 2-16:1) + phosphatidylglycerol (1-18:1, 2-16:1) => 2 H+ + CMP + cardiolipin (1-18:1, 2-16:1, 3-18:1, 4-16:1)  (mitochondrial membrane)
   Genes: CRD1 [YDL142C]
   Evidence: PMID 22345606
   Note: model.S(1588,1261) curated (PR #222)

284. CL synthase (1-18:1, 2-16:1, 3-16:0, 4-18:1), mitochondrial membrane, EC 2.7.8.41
   CDP-diacylglycerol (1-18:1, 2-16:1) + phosphatidylglycerol (1-16:0, 2-18:1) => 2 H+ + CMP + cardiolipin (1-18:1, 2-16:1, 3-16:0, 4-18:1)  (mitochondrial membrane)
   Genes: CRD1 [YDL142C]
   Evidence: PMID 22345606
   Note: model.S(1588,1262) curated (PR #222)

285. CL synthase (1-18:1, 2-16:1, 3-16:1, 4-18:1), mitochondrial membrane, EC 2.7.8.41
   CDP-diacylglycerol (1-18:1, 2-16:1) + phosphatidylglycerol (1-16:1, 2-18:1) => 2 H+ + CMP + cardiolipin (1-18:1, 2-16:1, 3-16:1, 4-18:1)  (mitochondrial membrane)
   Genes: CRD1 [YDL142C]
   Evidence: PMID 22345606
   Note: model.S(1588,1263) curated (PR #222)

286. CL synthase (1-16:0, 2-18:1, 3-16:0, 4-16:1), mitochondrial membrane, EC 2.7.8.41
   CDP-diacylglycerol (1-16:0, 2-18:1) + phosphatidylglycerol (1-16:0, 2-16:1) => 2 H+ + CMP + cardiolipin (1-16:0, 2-18:1, 3-16:0, 4-16:1)  (mitochondrial membrane)
   Genes: CRD1 [YDL142C]
   Evidence: PMID 22345606
   Note: model.S(1588,1264) curated (PR #222)

287. CL synthase (1-16:0, 2-18:1, 3-16:1, 4-16:1), mitochondrial membrane, EC 2.7.8.41
   CDP-diacylglycerol (1-16:0, 2-18:1) + phosphatidylglycerol (1-16:1, 2-16:1) => 2 H+ + CMP + cardiolipin (1-16:0, 2-18:1, 3-16:1, 4-16:1)  (mitochondrial membrane)
   Genes: CRD1 [YDL142C]
   Evidence: PMID 22345606
   Note: model.S(1588,1265) curated (PR #222)

288. CL synthase (1-16:0, 2-18:1, 3-18:0, 4-16:1), mitochondrial membrane, EC 2.7.8.41
   CDP-diacylglycerol (1-16:0, 2-18:1) + phosphatidylglycerol (1-18:0, 2-16:1) => 2 H+ + CMP + cardiolipin (1-16:0, 2-18:1, 3-18:0, 4-16:1)  (mitochondrial membrane)
   Genes: CRD1 [YDL142C]
   Evidence: PMID 22345606
   Note: model.S(1588,1266) curated (PR #222)

289. CL synthase (1-16:0, 2-18:1, 3-18:1, 4-16:1), mitochondrial membrane, EC 2.7.8.41
   CDP-diacylglycerol (1-16:0, 2-18:1) + phosphatidylglycerol (1-18:1, 2-16:1) => 2 H+ + CMP + cardiolipin (1-16:0, 2-18:1, 3-18:1, 4-16:1)  (mitochondrial membrane)
   Genes: CRD1 [YDL142C]
   Evidence: PMID 22345606
   Note: model.S(1588,1267) curated (PR #222)

290. CL synthase (1-16:0, 2-18:1, 3-16:0, 4-18:1), mitochondrial membrane, EC 2.7.8.41
   CDP-diacylglycerol (1-16:0, 2-18:1) + phosphatidylglycerol (1-16:0, 2-18:1) => 2 H+ + CMP + cardiolipin (1-16:0, 2-18:1, 3-16:0, 4-18:1)  (mitochondrial membrane)
   Genes: CRD1 [YDL142C]
   Evidence: PMID 22345606
   Note: model.S(1588,1268) curated (PR #222)

291. CL synthase (1-16:0, 2-18:1, 3-16:1, 4-18:1), mitochondrial membrane, EC 2.7.8.41
   CDP-diacylglycerol (1-16:0, 2-18:1) + phosphatidylglycerol (1-16:1, 2-18:1) => 2 H+ + CMP + cardiolipin (1-16:0, 2-18:1, 3-16:1, 4-18:1)  (mitochondrial membrane)
   Genes: CRD1 [YDL142C]
   Evidence: PMID 22345606
   Note: model.S(1588,1269) curated (PR #222)

292. CL synthase (1-16:1, 2-18:1, 3-16:0, 4-16:1), mitochondrial membrane, EC 2.7.8.41
   CDP-diacylglycerol (1-16:1, 2-18:1) + phosphatidylglycerol (1-16:0, 2-16:1) => 2 H+ + CMP + cardiolipin (1-16:1, 2-18:1, 3-16:0, 4-16:1)  (mitochondrial membrane)
   Genes: CRD1 [YDL142C]
   Evidence: PMID 22345606
   Note: model.S(1588,1270) curated (PR #222)

293. CL synthase (1-16:1, 2-18:1, 3-16:1, 4-16:1), mitochondrial membrane, EC 2.7.8.41
   CDP-diacylglycerol (1-16:1, 2-18:1) + phosphatidylglycerol (1-16:1, 2-16:1) => 2 H+ + CMP + cardiolipin (1-16:1, 2-18:1, 3-16:1, 4-16:1)  (mitochondrial membrane)
   Genes: CRD1 [YDL142C]
   Evidence: PMID 22345606
   Note: model.S(1588,1271) curated (PR #222)

294. CL synthase (1-16:1, 2-18:1, 3-18:0, 4-16:1), mitochondrial membrane, EC 2.7.8.41
   CDP-diacylglycerol (1-16:1, 2-18:1) + phosphatidylglycerol (1-18:0, 2-16:1) => 2 H+ + CMP + cardiolipin (1-16:1, 2-18:1, 3-18:0, 4-16:1)  (mitochondrial membrane)
   Genes: CRD1 [YDL142C]
   Evidence: PMID 22345606
   Note: model.S(1588,1272) curated (PR #222)

295. CL synthase (1-16:1, 2-18:1, 3-18:1, 4-16:1), mitochondrial membrane, EC 2.7.8.41
   CDP-diacylglycerol (1-16:1, 2-18:1) + phosphatidylglycerol (1-18:1, 2-16:1) => 2 H+ + CMP + cardiolipin (1-16:1, 2-18:1, 3-18:1, 4-16:1)  (mitochondrial membrane)
   Genes: CRD1 [YDL142C]
   Evidence: PMID 22345606
   Note: model.S(1588,1273) curated (PR #222)

296. CL synthase (1-16:1, 2-18:1, 3-16:0, 4-18:1), mitochondrial membrane, EC 2.7.8.41
   CDP-diacylglycerol (1-16:1, 2-18:1) + phosphatidylglycerol (1-16:0, 2-18:1) => 2 H+ + CMP + cardiolipin (1-16:1, 2-18:1, 3-16:0, 4-18:1)  (mitochondrial membrane)
   Genes: CRD1 [YDL142C]
   Evidence: PMID 22345606
   Note: model.S(1588,1274) curated (PR #222)

297. CL synthase (1-16:1, 2-18:1, 3-16:1, 4-18:1), mitochondrial membrane, EC 2.7.8.41
   CDP-diacylglycerol (1-16:1, 2-18:1) + phosphatidylglycerol (1-16:1, 2-18:1) => 2 H+ + CMP + cardiolipin (1-16:1, 2-18:1, 3-16:1, 4-18:1)  (mitochondrial membrane)
   Genes: CRD1 [YDL142C]
   Evidence: PMID 22345606
   Note: model.S(1588,1275) curated (PR #222)

298. PC phospholipase B (1-16:0, 2-16:1), cell envelope, EC 3.1.1.5
   phosphatidylcholine (1-16:0, 2-16:1) + H2O => H+ + 1-acylglycerophosphocholine (16:0) + palmitoleate  (cell envelope)
   Genes: PLB1 [YMR008C]
   Evidence: PMID 22345606

299. LPC phospholipase B (16:0), cell envelope, EC 3.1.1.5
   H2O + 1-acylglycerophosphocholine (16:0) => H+ + sn-glycero-3-phosphocholine + palmitate  (cell envelope)
   Genes: PLB1 [YMR008C]
   Evidence: PMID 22345606

300. PC phospholipase B (1-16:1, 2-16:1), cell envelope, EC 3.1.1.5
   H2O + phosphatidylcholine (1-16:1, 2-16:1) => H+ + palmitoleate + 1-acylglycerophosphocholine (16:1)  (cell envelope)
   Genes: PLB1 [YMR008C]
   Evidence: PMID 22345606

301. LPC phospholipase B (16:1), cell envelope, EC 3.1.1.5
   H2O + 1-acylglycerophosphocholine (16:1) => H+ + sn-glycero-3-phosphocholine + palmitoleate  (cell envelope)
   Genes: PLB1 [YMR008C]
   Evidence: PMID 22345606

302. PC phospholipase B (1-18:0, 2-16:1), cell envelope, EC 3.1.1.5
   H2O + phosphatidylcholine (1-18:0, 2-16:1) => H+ + palmitoleate + 1-acylglycerophosphocholine (18:0)  (cell envelope)
   Genes: PLB1 [YMR008C]
   Evidence: PMID 22345606

303. LPC phospholipase B (18:0), cell envelope, EC 3.1.1.5
   H2O + 1-acylglycerophosphocholine (18:0) => H+ + sn-glycero-3-phosphocholine + stearate  (cell envelope)
   Genes: PLB1 [YMR008C]
   Evidence: PMID 22345606

304. PC phospholipase B (1-18:1, 2-16:1), cell envelope, EC 3.1.1.5
   H2O + phosphatidylcholine (1-18:1, 2-16:1) => H+ + palmitoleate + 1-acylglycerophosphocholine (18:1)  (cell envelope)
   Genes: PLB1 [YMR008C]
   Evidence: PMID 22345606

305. LPC phospholipase B (18:1), cell envelope, EC 3.1.1.5
   H2O + 1-acylglycerophosphocholine (18:1) => H+ + sn-glycero-3-phosphocholine + oleate  (cell envelope)
   Genes: PLB1 [YMR008C]
   Evidence: PMID 22345606

306. PC phospholipase B (1-16:0, 2-18:1), cell envelope, EC 3.1.1.5
   H2O + phosphatidylcholine (1-16:0, 2-18:1) => H+ + 1-acylglycerophosphocholine (16:0) + oleate  (cell envelope)
   Genes: PLB1 [YMR008C]
   Evidence: PMID 22345606

307. PC phospholipase B (1-16:1, 2-18:1), cell envelope, EC 3.1.1.5
   H2O + phosphatidylcholine (1-16:1, 2-18:1) => H+ + 1-acylglycerophosphocholine (16:1) + oleate  (cell envelope)
   Genes: PLB1 [YMR008C]
   Evidence: PMID 22345606

308. PC phospholipase B (1-18:0, 2-18:1), cell envelope, EC 3.1.1.5
   H2O + phosphatidylcholine (1-18:0, 2-18:1) => H+ + 1-acylglycerophosphocholine (18:0) + oleate  (cell envelope)
   Genes: PLB1 [YMR008C]
   Evidence: PMID 22345606

309. PC phospholipase B (1-18:1, 2-18:1), cell envelope, EC 3.1.1.5
   H2O + phosphatidylcholine (1-18:1, 2-18:1) => H+ + 1-acylglycerophosphocholine (18:1) + oleate  (cell envelope)
   Genes: PLB1 [YMR008C]
   Evidence: PMID 22345606

310. PE phospholipase B (1-16:0, 2-16:1), cell envelope, EC 3.1.1.5
   H2O + phosphatidylethanolamine (1-16:0, 2-16:1) => H+ + palmitoleate + 1-acylglycerophosphoethanolamine (16:0)  (cell envelope)
   Genes: PLB2 [YMR006C] or PLB1 [YMR008C]
   Evidence: PMID 22345606

311. LPE phospholipase B (16:0), cell envelope, EC 3.1.1.5
   H2O + 1-acylglycerophosphoethanolamine (16:0) => H+ + palmitate + sn-glycero-3-phosphoethanolamine  (cell envelope)
   Genes: PLB2 [YMR006C] or PLB1 [YMR008C]
   Evidence: PMID 22345606

312. PE phospholipase B (1-16:1, 2-16:1), cell envelope, EC 3.1.1.5
   H2O + phosphatidylethanolamine (1-16:1, 2-16:1) => H+ + palmitoleate + 1-acylglycerophosphoethanolamine (16:1)  (cell envelope)
   Genes: PLB2 [YMR006C] or PLB1 [YMR008C]
   Evidence: PMID 22345606

313. LPE phospholipase B (16:1), cell envelope, EC 3.1.1.5
   H2O + 1-acylglycerophosphoethanolamine (16:1) => H+ + palmitoleate + sn-glycero-3-phosphoethanolamine  (cell envelope)
   Genes: PLB2 [YMR006C] or PLB1 [YMR008C]
   Evidence: PMID 22345606

314. PE phospholipase B (1-18:0, 2-16:1), cell envelope, EC 3.1.1.5
   H2O + phosphatidylethanolamine (1-18:0, 2-16:1) => H+ + palmitoleate + 1-acylglycerophosphoethanolamine (18:0)  (cell envelope)
   Genes: PLB2 [YMR006C] or PLB1 [YMR008C]
   Evidence: PMID 22345606

315. LPE phospholipase B (18:0), cell envelope, EC 3.1.1.5
   H2O + 1-acylglycerophosphoethanolamine (18:0) => H+ + stearate + sn-glycero-3-phosphoethanolamine  (cell envelope)
   Genes: PLB2 [YMR006C] or PLB1 [YMR008C]
   Evidence: PMID 22345606

316. PE phospholipase B (1-18:1, 2-16:1), cell envelope, EC 3.1.1.5
   H2O + phosphatidylethanolamine (1-18:1, 2-16:1) => H+ + palmitoleate + 1-acylglycerophosphoethanolamine (18:1)  (cell envelope)
   Genes: PLB2 [YMR006C] or PLB1 [YMR008C]
   Evidence: PMID 22345606

317. LPE phospholipase B (18:1), cell envelope, EC 3.1.1.5
   H2O + 1-acylglycerophosphoethanolamine (18:1) => H+ + oleate + sn-glycero-3-phosphoethanolamine  (cell envelope)
   Genes: PLB2 [YMR006C] or PLB1 [YMR008C]
   Evidence: PMID 22345606

318. PE phospholipase B (1-16:0, 2-18:1), cell envelope, EC 3.1.1.5
   H2O + phosphatidylethanolamine (1-16:0, 2-18:1) => H+ + oleate + 1-acylglycerophosphoethanolamine (16:0)  (cell envelope)
   Genes: PLB2 [YMR006C] or PLB1 [YMR008C]
   Evidence: PMID 22345606

319. PE phospholipase B (1-16:1, 2-18:1), cell envelope, EC 3.1.1.5
   H2O + phosphatidylethanolamine (1-16:1, 2-18:1) => H+ + oleate + 1-acylglycerophosphoethanolamine (16:1)  (cell envelope)
   Genes: PLB2 [YMR006C] or PLB1 [YMR008C]
   Evidence: PMID 22345606

320. PE phospholipase B (1-18:0, 2-18:1), cell envelope, EC 3.1.1.5
   H2O + phosphatidylethanolamine (1-18:0, 2-18:1) => H+ + oleate + 1-acylglycerophosphoethanolamine (18:0)  (cell envelope)
   Genes: PLB2 [YMR006C] or PLB1 [YMR008C]
   Evidence: PMID 22345606

321. PE phospholipase B (1-18:1, 2-18:1), cell envelope, EC 3.1.1.5
   H2O + phosphatidylethanolamine (1-18:1, 2-18:1) => H+ + oleate + 1-acylglycerophosphoethanolamine (18:1)  (cell envelope)
   Genes: PLB2 [YMR006C] or PLB1 [YMR008C]
   Evidence: PMID 22345606

322. PG phospholipase C (1-16:0, 2-16:1), mitochondrial membrane, EC 3.1.4.-
   H2O + phosphatidylglycerol (1-16:0, 2-16:1) => 2 H+ + glycerol 3-phosphate + diglyceride (1-16:0, 2-16:1)  (mitochondrial membrane)
   Genes: PGC1 [YPL206C]
   Evidence: PMID 22345606
   Note: model.S(1588,1772) curated (PR #222)

323. PG phospholipase C (1-16:1, 2-16:1), mitochondrial membrane, EC 3.1.4.-
   H2O + phosphatidylglycerol (1-16:1, 2-16:1) => 2 H+ + glycerol 3-phosphate + diglyceride (1-16:1, 2-16:1)  (mitochondrial membrane)
   Genes: PGC1 [YPL206C]
   Evidence: PMID 22345606
   Note: model.S(1588,1773) curated (PR #222)

324. PG phospholipase C (1-18:0, 2-16:1), mitochondrial membrane, EC 3.1.4.-
   H2O + phosphatidylglycerol (1-18:0, 2-16:1) => 2 H+ + glycerol 3-phosphate + diglyceride (1-18:0, 2-16:1)  (mitochondrial membrane)
   Genes: PGC1 [YPL206C]
   Evidence: PMID 22345606
   Note: model.S(1588,1774) curated (PR #222)

325. PG phospholipase C (1-18:1, 2-16:1), mitochondrial membrane, EC 3.1.4.-
   H2O + phosphatidylglycerol (1-18:1, 2-16:1) => 2 H+ + glycerol 3-phosphate + diglyceride (1-18:1, 2-16:1)  (mitochondrial membrane)
   Genes: PGC1 [YPL206C]
   Evidence: PMID 22345606
   Note: model.S(1588,1775) curated (PR #222)

326. PG phospholipase C (1-16:0, 2-18:1), mitochondrial membrane, EC 3.1.4.-
   H2O + phosphatidylglycerol (1-16:0, 2-18:1) => 2 H+ + glycerol 3-phosphate + diglyceride (1-16:0, 2-18:1)  (mitochondrial membrane)
   Genes: PGC1 [YPL206C]
   Evidence: PMID 22345606
   Note: model.S(1588,1776) curated (PR #222)

327. PG phospholipase C (1-16:1, 2-18:1), mitochondrial membrane, EC 3.1.4.-
   H2O + phosphatidylglycerol (1-16:1, 2-18:1) => 2 H+ + glycerol 3-phosphate + diglyceride (1-16:1, 2-18:1)  (mitochondrial membrane)
   Genes: PGC1 [YPL206C]
   Evidence: PMID 22345606
   Note: model.S(1588,1777) curated (PR #222)

328. PC phospholipase D (1-16:0, 2-16:1), cell envelope, EC 3.1.4.4
   H+ + phosphatidylcholine (1-16:0, 2-16:1) + H2O => choline + phosphatidate (1-16:0, 2-16:1)  (cell envelope)
   Genes: SPO14 [YKR031C]
   Evidence: PMID 22345606
   Note: model.S(600,1778) curated (PR #222)

329. PC phospholipase D (1-16:1, 2-16:1), cell envelope, EC 3.1.4.4
   H+ + H2O + phosphatidylcholine (1-16:1, 2-16:1) => choline + phosphatidate (1-16:1, 2-16:1)  (cell envelope)
   Genes: SPO14 [YKR031C]
   Evidence: PMID 22345606
   Note: model.S(600,1779) curated (PR #222)

330. PC phospholipase D (1-18:0, 2-16:1), cell envelope, EC 3.1.4.4
   H+ + H2O + phosphatidylcholine (1-18:0, 2-16:1) => choline + phosphatidate (1-18:0, 2-16:1)  (cell envelope)
   Genes: SPO14 [YKR031C]
   Evidence: PMID 22345606
   Note: model.S(600,1780) curated (PR #222)

331. PC phospholipase D (1-18:1, 2-16:1), cell envelope, EC 3.1.4.4
   H+ + H2O + phosphatidylcholine (1-18:1, 2-16:1) => choline + phosphatidate (1-18:1, 2-16:1)  (cell envelope)
   Genes: SPO14 [YKR031C]
   Evidence: PMID 22345606
   Note: model.S(600,1781) curated (PR #222)

332. PC phospholipase D (1-16:0, 2-18:1), cell envelope, EC 3.1.4.4
   H+ + H2O + phosphatidylcholine (1-16:0, 2-18:1) => choline + phosphatidate (1-16:0, 2-18:1)  (cell envelope)
   Genes: SPO14 [YKR031C]
   Evidence: PMID 22345606
   Note: model.S(600,1782) curated (PR #222)

333. PC phospholipase D (1-16:1, 2-18:1), cell envelope, EC 3.1.4.4
   H+ + H2O + phosphatidylcholine (1-16:1, 2-18:1) => choline + phosphatidate (1-16:1, 2-18:1)  (cell envelope)
   Genes: SPO14 [YKR031C]
   Evidence: PMID 22345606
   Note: model.S(600,1783) curated (PR #222)

334. PC phospholipase D (1-18:0, 2-18:1), cell envelope, EC 3.1.4.4
   H+ + H2O + phosphatidylcholine (1-18:0, 2-18:1) => choline + phosphatidate (1-18:0, 2-18:1)  (cell envelope)
   Genes: SPO14 [YKR031C]
   Evidence: PMID 22345606
   Note: model.S(600,1784) curated (PR #222)

335. PC phospholipase D (1-18:1, 2-18:1), cell envelope, EC 3.1.4.4
   H+ + H2O + phosphatidylcholine (1-18:1, 2-18:1) => choline + phosphatidate (1-18:1, 2-18:1)  (cell envelope)
   Genes: SPO14 [YKR031C]
   Evidence: PMID 22345606
   Note: model.S(600,1785) curated (PR #222)

336. Putative esterase YMR210W (EC 3.1.1.-)
   H2O + 1-oleoyl-sn-glycerol => glycerol + H+ + oleate  (cytoplasm)
   Genes: MGL2 [YMR210W]
   Note: added after new annotation (PR #142)